A KEGG organism pathway
Organism: Cupriavidus sp. ISTL7 (Prokaryotes > Bacteria > Betaproteobacteria > Cupriavidus)
Derived from the reference map by orthology, which does not show that the pathway is active here.
Only part of this genome's gene assignments is listed here.

## Reactions
* (R)-2-Methylmalate <=> 2-Methylmaleate. (R)-2-Methylmalate <=> 2-Methylmaleate + H2O (R03896, EC 4.2.1.35). Catalysed by 3-isopropylmalate/(R)-2-methylmalate dehydratase small subunit: leuD (IC580_09930).
* 2-Methylmaleate <=> D-erythro-3-Methylmalate. 2-Methylmaleate + H2O <=> D-erythro-3-Methylmalate (R03898, EC 4.2.1.35). Catalysed by 3-isopropylmalate/(R)-2-methylmalate dehydratase small subunit: leuD.
* D-erythro-3-Methylmalate <=> 2-Oxobutanoate. 2-Oxobutanoate + CO2 + NADH + H+ <=> D-erythro-3-Methylmalate + NAD+ (R00994, EC 1.1.1.85). Catalysed by 3-isopropylmalate dehydrogenase: leuB (IC580_09925).
* Pyruvate => Parapyruvate. Parapyruvate <=> 2 Pyruvate (R00008, EC 4.1.3.17). Catalysed by 4-hydroxy-4-methyl-2-oxoglutarate aldolase: IC580_21845.
* Pyruvate => (S)-2-Acetolactate. (S)-2-Acetolactate + CO2 <=> 2 Pyruvate (R00226, EC 2.2.1.6). Catalysed by acetolactate synthase I/II/III large subunit: IC580_04410; acetolactate synthase I/III small subunit: ilvN (IC580_04415).
* Itaconate <=> Itaconyl-CoA. ATP + Itaconate + CoA <=> ADP + Orthophosphate + Itaconyl-CoA (R02404, EC 6.2.1.5). Catalysed by succinyl-CoA synthetase alpha subunit: sucD (IC580_11165), sucD (IC580_21410); succinyl-CoA synthetase beta subunit: sucC (IC580_11170), sucC (IC580_21405).

This pathway is C5-Branched dibasic acid metabolism - Cupriavidus sp. ISTL7.
KEGG pathway cupr00660
Class: Metabolism > Carbohydrate metabolism
